lane122s000532_bin.1.p (franciscozorrilla/soil_auxo): Fatty Acid Metabolism
Organism: an organism or community that the file does not name
4 reactions.
The model file names no subsystems; reactions are grouped by the subsystem or pathway that their identifiers have in BiGG, VMH, KEGG or MetaCyc, so a group may be only a fragment of its pathway.

1. Fatty acid oxidation (tetradecanoate)
   ATP + 7 CoA + 6 FAD + 6 H2O + 6 NAD+ + Tetradecanoate (n-C14:0) → 7 Acetyl-CoA + AMP + 6 FADH2 + 6 H+ + 6 NADH + Diphosphate  (cytosol)
   MetaNetX MNXR99245

2. Fatty acid oxidation (n-C16:0)
   ATP + 8 CoA + 7 FAD + 7 H2O + Hexadecanoate (n-C16:0) + 7 NAD+ → 8 Acetyl-CoA + AMP + 7 FADH2 + 7 H+ + 7 NADH + Diphosphate  (cytosol)
   MetaNetX MNXR99257

3. Fatty acid oxidation (octadecanoate)
   ATP + 9 CoA + 8 FAD + 8 H2O + 8 NAD+ + Octadecanoate (n-C18:0) → 9 Acetyl-CoA + AMP + 8 FADH2 + 8 H+ + 8 NADH + Diphosphate  (cytosol)
   MetaNetX MNXR99259

4. PLCD
   H2O + Phosphatidyl 1D myo inositol → 1,2-Diacyl-sn-glycerol (dihexadecanoyl, n-C16:0) + H+ + 1D-myo-Inositol 1-phosphate  (cytosol)
   MetaNetX MNXR102900